Sulfur cycle - Vibrio parahaemolyticus UCM-V493
KEGG pathway vph01320
Organism: Vibrio parahaemolyticus UCM-V493 (Prokaryotes > Bacteria > other Gammaproteobacteria > Vibrio)
The steps and any description are KEGG's general ones. This genome's genes are matched to them by orthology.
Class: Pathway map

Assimilatory sulfate reduction, sulfate => H2S (module M00176, complete in this genome)
(1) Sulfate => Adenylyl sulfate. ATP + Sulfate <=> Diphosphate + Adenylyl sulfate (R00529, EC 2.7.7.4). Catalysed by sulfate adenylyltransferase subunit 1: VPUCM_0217, VPUCM_0319; sulfate adenylyltransferase subunit 2: VPUCM_0220, VPUCM_0318.
(2) Adenylyl sulfate => 3'-Phosphoadenylyl sulfate. ATP + Adenylyl sulfate <=> ADP + 3'-Phosphoadenylyl sulfate (R00509, EC 2.7.1.25). Catalysed by adenylylsulfate kinase: VPUCM_0219, VPUCM_0321.
(3) 3'-Phosphoadenylyl sulfate => Sulfite. Thioredoxin + 3'-Phosphoadenylyl sulfate <=> Thioredoxin disulfide + Sulfite + Adenosine 3',5'-bisphosphate (R02021, EC 1.8.4.8). Catalysed by phosphoadenosine phosphosulfate reductase: VPUCM_2825.
(4) Sulfite => Hydrogen sulfide. Hydrogen sulfide + 3 NADP+ + 3 H2O <=> Sulfite + 3 NADPH + 3 H+ (R00858, EC 1.8.1.2). Catalysed by sulfite reductase (NADPH) flavoprotein alpha-component: VPUCM_2827; sulfite reductase (NADPH) hemoprotein beta-component: VPUCM_2826.

Further reactions
* Thiosulfate => Tetrathionate. 2 Thiosulfate + 2 Ferricytochrome c <=> Tetrathionate + 2 Ferrocytochrome c (R00029, EC 1.8.2.2). Catalysed by thiosulfate dehydrogenase: VPUCM_2089.
* Hydrogen sulfide => Sulfur. Hydrogen sulfide + 2 Ferricytochrome c <=> Sulfur + 2 Ferrocytochrome c + 2 H+ (R09499, EC 1.8.2.3). Catalysed by cytochrome subunit of sulfide dehydrogenase: VPUCM_1996.
* Hydrogen sulfide => L-Cysteine. O-Acetyl-L-serine + Hydrogen sulfide <=> L-Cysteine + Acetate (R00897, EC 2.5.1.47). Catalysed by cysteine synthase: VPUCM_2431.
* Links Tetrathionate and Thiosulfate. Tetrathionate + 2 e- <=> 2 Thiosulfate (R10150). Catalysed by tetrathionate reductase subunit A: VPUCM_2086; tetrathionate reductase subunit B: VPUCM_2084; tetrathionate reductase subunit C: VPUCM_2085.

Modules complete in this genome
* Cysteine biosynthesis, serine => cysteine (M00021)
* Assimilatory sulfate reduction, sulfate => H2S (M00176)
